Glucosinolate biosynthesis in Salmonella enterica subsp. arizonae serovar 62:z4,z23:- str. RSK2980
Subsystem of Path2Models BMID000000141069, a genome-scale metabolic model of Salmonella enterica subsp. arizonae serovar 62:z4,z23:- str. RSK2980. It holds 3 reactions and 4 genes.
The model assigns no subsystems; reactions are grouped by the KEGG pathway of their KEGG reaction, so a group may be only a fragment of its pathway. Arrows are two-way because the pipeline did not curate directions.

1. L-Valine:2-oxoglutarate aminotransferase (MNXR32586_i), EC 2.6.1.42, 2.6.1.6
   3-methyl-2-oxobutanoate + L-glutamate <-> L-valine zwitterion + 2-oxoglutarate  (intracellular)
   Genes: SARI_03749 or SARI_00569 or SARI_03971 or MetaCyc_GH9O_4838_MONOMER

2. L-Isoleucine:2-oxoglutarate aminotransferase (MNXR31743_i), EC 2.6.1.42, 2.6.1.67
   2-oxoglutarate + L-isoleucine zwitterion <-> (S)-3-methyl-2-oxovalerate + L-glutamate  (intracellular)
   Genes: SARI_03749 or MetaCyc_GH9O_4838_MONOMER

3. L-Leucine:2-oxoglutarate aminotransferase (MNXR31792_i), EC 2.6.1.42, 2.6.1.6, 2.6.1.67
   4-methyl-2-oxopentanoate + L-glutamate <-> L-leucine zwitterion + 2-oxoglutarate  (intracellular)
   Genes: SARI_03749 or MetaCyc_GH9O_4838_MONOMER

Genes: SARI_03749, SARI_00569, SARI_03971, MetaCyc_GH9O_4838_MONOMER